One subsystem of Path2Models BMID000000142069, a genome-scale metabolic model of Mycobacterium indicus pranii MTCC 9506: 26 reactions and 26 genes.
The model assigns no subsystems; reactions are grouped by the KEGG pathway of their KEGG reaction, so a group may be only a fragment of its pathway. Arrows are two-way because the pipeline did not curate directions.

1. alpha-D-Glucose 6-phosphate ketol-isomerase, EC 5.3.1.9
   beta-D-fructofuranose 6-phosphate(2-) ⇌ alpha-D-glucose 6-phosphate(2-)  (intracellular)
   Genes: MIP_01556

2. alpha-D-Glucose 1-phosphate 1,6-phosphomutase, EC 5.4.2.10, 5.4.2.2, 5.4.2.5, 5.4.2.6, 5.4.2.8
   alpha-D-glucose 6-phosphate(2-) ⇌ alpha-D-glucose 1-phosphate(2-)  (intracellular)
   Genes: MIP_05759

3. UTP:alpha-D-glucose-1-phosphate uridylyltransferase, EC 2.7.7.9
   H(+) + diphosphate(3-) + UDP-D-glucose(2-) ⇌ H(+) + UTP (3-) + alpha-D-glucose 1-phosphate(2-)  (intracellular)
   Genes: MIP_01609

4. ATP:alpha-D-glucose-1-phosphate adenylyltransferase, EC 2.7.7.27
   H(+) + ATP + alpha-D-glucose 1-phosphate(2-) ⇌ diphosphate(3-) + ADP-D-glucose  (intracellular)
   Genes: MIP_02011

5. ADP-glucose:1,4-alpha-D-glucan 4-alpha-D-glucosyltransferase, EC 2.4.1.21
   linear maltodextrin + ADP ⇌ ADP-D-glucose + linear maltodextrin  (intracellular)
   Genes: MIP_02010

6. UDP-glucose:glycogen 4-alpha-D-glucosyltransferase, EC 2.4.1.11
   UDP + linear maltodextrin ⇌ UDP-D-glucose(2-) + linear maltodextrin  (intracellular)
   Genes: MIP_05606

7. 1,4-alpha-D-Glucan:1,4-alpha-D-glucan 6-alpha-D-(1,4-alpha-D-glucano)-transferase, EC 2.4.1.18
   linear maltodextrin ⇌ starch  (intracellular)
   Genes: MIP_02220 or MIP_05605

8. 1,4-alpha-D-Glucan glucanohydrolase, EC 3.2.1.1
   starch ⇌ starch + H2O  (intracellular)
   Genes: MIP_07591

9. 1,4-alpha-D-Glucan:orthophosphate alpha-D-glucosyltransferase, EC 2.4.1.1
   linear maltodextrin + alpha-D-glucose 1-phosphate(2-) ⇌ starch + phosphate  (intracellular)
   Genes: MIP_02224

10. R09995
   alpha,alpha-trehalose ⇌ starch  (intracellular)
   Genes: MIP_04514 or MIP_04515 or MIP_04517 or MIP_05952

11. 1,4-alpha-D-Glucan:1,4-alpha-D-glucan 4-alpha-D-glycosyltransferase, EC 2.4.1.25
   maltose ⇌ D-glucopyranose + linear maltodextrin  (intracellular)
   Genes: MIP_03852 or MIP_02485

12. alpha-maltose 1-phosphate:(1->4)-alpha-D-glucan 4-alpha-D-maltosyltransferase, EC 2.4.99.16
   linear maltodextrin + phosphate ⇌ alpha-maltose 1-phosphate + linear maltodextrin  (intracellular)
   Genes: MIP_02222

13. ATP:alpha-maltose 1-phosphotransferase, EC 2.7.1.175
   H(+) + alpha-maltose 1-phosphate + ADP ⇌ maltose + ATP  (intracellular)
   Genes: MIP_07589

14. maltose glucohydrolase, EC 3.2.1.20
   maltose + H2O ⇌ 2 alpha-D-glucose  (intracellular)
   Genes: MIP_02485 or MIP_03852

15. ATP:alpha-D-glucose 6-phosphotransferase, EC 2.7.1.1, 2.7.1.2
   H(+) + alpha-D-glucose 6-phosphate(2-) + ADP ⇌ ATP + alpha-D-glucose  (intracellular)
   Genes: MIP_06684 or MIP_05157

16. sucrose alpha-glucohydrolase, EC 3.2.1.20, 3.2.1.21, 3.2.1.22, 3.2.1.26, 3.2.1.48
   sucrose + H2O ⇌ beta-D-fructofuranose + alpha-D-glucose  (intracellular)
   Genes: MIP_02485

17. D-Glucoside glucohydrolase, EC 3.2.1.21
   H2O + D-glucoside ⇌ a primary alcohol + alpha-D-glucose  (intracellular)
   Genes: MIP_07436

18. alpha-D-Glucose 6-phosphate phosphohydrolase, EC 3.1.3.9
   H2O + alpha-D-glucose 6-phosphate(2-) ⇌ phosphate + alpha-D-glucose  (intracellular)
   Genes: MIP_05157 or MIP_06684

19. ATP:D-fructose 6-phosphotransferase, EC 2.7.1.1, 2.7.1.4
   H(+) + ADP + beta-D-fructofuranose 6-phosphate(2-) ⇌ beta-D-fructofuranose + ATP  (intracellular)
   Genes: MIP_01542

20. Maltose alpha-D-glucosylmutase, EC 5.4.99.16, 5.4.99.6
   alpha,alpha-trehalose ⇌ maltose  (intracellular)
   Genes: MIP_07591

21. UDP-glucose:NAD+ 6-oxidoreductase, EC 1.1.1.22
   H2O + UDP-D-glucose(2-) + 2 NAD(+) ⇌ 3 H(+) + 2 NADH(2-) + UDP-alpha-D-glucuronate(3-)  (intracellular)
   Genes: MIP_07153

22. UDPglucose:D-glucose-6-phosphate 1-alpha-D-glucosyltransferase, EC 2.4.1.15
   H(+) + UDP + alpha,alpha-trehalose 6-phosphate(2-) ⇌ alpha-D-glucose 6-phosphate(2-) + UDP-D-glucose(2-)  (intracellular)
   Genes: MIP_01044

23. Trehalose-6-phosphate phosphohydrolase, EC 3.1.3.12
   H2O + alpha,alpha-trehalose 6-phosphate(2-) ⇌ alpha,alpha-trehalose + phosphate  (intracellular)
   Genes: MIP_06333

24. 1,4-beta-D-Glucan glucohydrolase, EC 3.2.1.21
   H2O + Cellulose ⇌ beta-D-glucose + Cellulose  (intracellular)
   Genes: MIP_07436

25. cellobiose glucohydrolase, EC 3.2.1.21
   H2O + cellobiose ⇌ 2 beta-D-glucose  (intracellular)
   Genes: MIP_07436

26. 1,4-(1,3;1,4)-beta-D-Glucan 4-glucanohydrolase, EC 3.2.1.4, 3.2.1.91
   H2O + Cellulose ⇌ cellobiose + Cellulose  (intracellular)
   Genes: MIP_00633

Genes: MIP_01556, MIP_05759, MIP_06684, MIP_05157, MIP_01609, MIP_07153, MIP_01542, MIP_07436, MIP_02485, MIP_00633, MIP_01044, MIP_05606, MIP_02011, MIP_02220, MIP_05605, MIP_06333, MIP_07591, MIP_03852, MIP_02224, MIP_02010, MIP_07589, MIP_02222, MIP_04514, MIP_04515, MIP_04517, MIP_05952

Subsystem: Starch and sucrose metabolism